626937.0 (lanl/friendlyNets): Starch and sucrose metabolism
Organism: Christensenella minuta
8 reactions and 9 genes.
The model file names no subsystems; reactions are grouped by the subsystem or pathway that their identifiers have in BiGG, VMH, KEGG or MetaCyc, so a group may be only a fragment of its pathway.

1. maltose glucohydrolase (rxn00022_c0), EC 3.2.1.20
   H2O + Maltose -> 2 D-Glucose  (cytosol)
   Genes: B1H56_RS14140 [WP_066523043.1]

2. Amylomaltase (maltotetraose) (rxn08127_c0), EC 2.4.1.25, 2.4.1.8, 3.2.1.20
   Maltose + Maltotetraose <-> D-Glucose + Maltopentaose  (cytosol)
   Genes: malQ [WP_066518176.1]

3. Maltose:phosphate 1-beta-D-glucosyltransferase (rxn01132_c0), EC 2.4.1.8
   Phosphate + Maltose <-> beta-D-Glucose 1-phosphate + D-Glucose  (cytosol)
   Genes: B1H56_RS05215 [WP_066518191.1]

4. Amylomaltase (maltopentaose) (rxn08128_c0), EC 2.4.1.25, 2.4.1.8, 3.2.1.20
   Maltose + Maltopentaose <-> Maltohexaose + D-Glucose  (cytosol)
   Genes: malQ [WP_066518176.1]

5. Amylomaltase (maltotriose) (rxn08126_c0), EC 2.4.1.25, 2.4.1.8, 3.2.1.20
   Amylotriose + Maltose <-> D-Glucose + Maltotetraose  (cytosol)
   Genes: malQ [WP_066518176.1]

6. ATP:alpha-D-glucose-1-phosphate adenylyltransferase (rxn00695_c0), EC 2.7.7.27
   ATP + Glucose-1-phosphate -> ADPglucose + PPi  (cytosol)
   Genes: WP_066518181.1 and glgD [WP_066518184.1]

7. CTP:alpha-D-glucose-1-phosphate cytidylyltransferase (rxn00702_c0), EC 2.7.7.33
   CTP + Glucose-1-phosphate -> PPi + CDP-glucose  (cytosol)
   Genes: rfbF [WP_066522017.1]

8. cellobiose glucohydrolase (rxn00222_c0), EC 3.2.1.21, 3.2.1.74
   CELB + H2O -> 2 D-Glucose  (cytosol)
   Genes: B1H56_RS01215 [WP_121419025.1] or B1H56_RS01235 [WP_121418953.1] or B1H56_RS08875 [WP_162938982.1]

Genes: B1H56_RS14140, malQ, WP_066518181.1, glgD, B1H56_RS05215, rfbF, B1H56_RS01215, B1H56_RS01235, B1H56_RS08875